MetaCyc:dTDP-beta-L-rhamnose biosynthesis in an organism or community that the file does not name
Subsystem of Model Exported from COBRA Toolbox (emilpaulitz/PCM), a genome-scale metabolic model of an organism or community that the file does not name. It holds 4 reactions and 9 genes.

reaction | equation | compartment | EC | gene rule | PMID
Phosphoglucomutase | beta-D-glucose 6-phosphate ⇌ Glucose 1-phosphate | chloroplast | 5.4.2.2 | LOC113275010 or LOC113304587 or lcl_NC_039361.1_prot_XP_026380222.1_1045 or lcl_NC_039361.1_prot_XP_026380897.1_2074 or lcl_NC_039362.1_prot_XP_026386751.1_2107 or lcl_NC_039365.1_prot_XP_026409513.1_1039 | -
alpha-D-glucose 1,6-phosphomutase | 2 H+, proton + Glucose 1-phosphate ⇌ D-Glucose 6-phosphate | chloroplast | 5.4.2.2 | LOC113275010 or LOC113304587 or lcl_NC_039361.1_prot_XP_026380222.1_1045 or lcl_NC_039365.1_prot_XP_026409513.1_1039 | -
dTDP-4-dehydro-6-deoxy-alpha-D-glucose 3,5-epimerase; | dTDP-4-oxo-6-deoxy-D-glucose → dTDP-4-dehydro-beta-L-rhamnose | chloroplast | 5.1.3.13 | Potri.001G112000 or Potri.003G120000 or Potri.018G008800 | -
dTDP-beta-L-rhamnose:NADP+ 4-oxidoreductase; | NADPH + H+, proton + dTDP-4-dehydro-beta-L-rhamnose → NADP+ + dTDP-L-rhamnose | chloroplast | 1.1.1.133 | Potri.001G112000 or Potri.003G120000 or Potri.018G008800 | -